Nucleotide salvage pathway in Klebsiella pneumoniae subsp pneumoniae KPNIH17
Subsystem of AGORA2 Klebsiella pneumoniae subsp pneumoniae KPNIH17, a genome-scale metabolic model of Klebsiella pneumoniae subsp pneumoniae KPNIH17, version 2.01. It holds 4 reactions and 6 genes.
Reactions are grouped by the subsystem they have in other AGORA2 strains.

1. Adenine Phosphoribosyltransferase (ADPT), EC 2.4.2.7, 2.4.2.8
   Adenine + 5-Phospho-alpha-D-ribose 1-diphosphate => AMP + Diphosphate  (cytoplasm)
   Genes: WP_002892145.1 or KPNIH17_RS22245
   Rhea 16612; KEGG R00190; MetaNetX MNXR95482

2. Guanine Phosphoribosyltransferase (GUAPRT), EC 2.4.2.22, 2.4.2.7, 2.4.2.8
   Guanine + 5-Phospho-alpha-D-ribose 1-diphosphate => GMP + Diphosphate  (cytoplasm)
   Genes: KPNIH17_RS06790 or KPNIH17_RS21200
   Rhea 25427; KEGG R01229; MetaNetX MNXR100409

3. Hypoxanthine Phosphoribosyltransferase (Hypoxanthine) (HXPRT), EC 2.4.2.8
   Hypoxanthine + 5-Phospho-alpha-D-ribose 1-diphosphate => IMP + Diphosphate  (cytoplasm)
   Genes: KPNIH17_RS06790
   Rhea 17976; KEGG R01132; MetaNetX MNXR100752

4. uracil phosphoribosyltransferase (UPPRT), EC 2.4.2.9
   5-Phospho-alpha-D-ribose 1-diphosphate + uracil => Diphosphate + UMP  (cytoplasm)
   Genes: unknown gene and (KPNIH17_RS25975 or WP_002913827.1)
   KEGG R00966; MetaNetX MNXR105142